ECOR31_model (tsuruubi/ECORMA): Reactions with no subsystem
Organism: an organism or community that the file does not name
349 reactions and 12 genes.

reaction | equation | compartment | EC | gene rule | PMID
ACOAD4: Acyl-CoA dehydrogenase (decanoyl-CoA) | Decanoyl-CoA (n-C10:0CoA) + Nicotinamide adenine dinucleotide → Trans-Dec-2-enoyl-CoA + H+ + Nicotinamide adenine dinucleotide - reduced | cytosol | 1.3.99.3 | ECOR31_cds_0749 | -
ACOAD5: Acyl-CoA dehydrogenase (dodecanoyl-CoA) | Dodecanoyl-CoA (n-C12:0CoA) + Nicotinamide adenine dinucleotide → Trans-Dodec-2-enoyl-CoA + H+ + Nicotinamide adenine dinucleotide - reduced | cytosol | - | ECOR31_cds_0749 | -
AMPD2: AMP deaminase | AMP + H2O → IMP + Ammonia | cytosol | - | ECOR31_cds_3606 | -
FLDR: Flavodoxin reductase (NADPH) | Flavodoxin (oxidized) - obsolete + H+ + Nicotinamide adenine dinucleotide phosphate - reduced → Flavodoxin (reduced) - obsolete + Nicotinamide adenine dinucleotide phosphate | cytosol | 1.19.1.1 | ECOR31_cds_1829 or ECOR31_cds_4365 or (ECOR31_cds_1829 and ECOR31_cds_2499) or (ECOR31_cds_2499 and ECOR31_cds_4365) | -
GRXR: Glutaredoxin reductase | Glutaredoxin (oxidized) + 2 Reduced glutathione → Glutaredoxin (reduced) + Oxidized glutathione | cytosol | 1.8.4.2 | ECOR31_cds_0085 or ECOR31_cds_0331 or ECOR31_cds_0461 or ECOR31_cds_3783 | -
NADHPO: NADH peroxidase | Hydrogen peroxide + H+ + Nicotinamide adenine dinucleotide - reduced → 2 H2O + Nicotinamide adenine dinucleotide | cytosol | 1.11.1.1 | ECOR31_cds_1901 and ECOR31_cds_1903 | -
PPTHpp: Phosphonate hydrogenase (periplasm) | H2O + Phosphonate → Hydrogen + Phosphate | periplasm | - | ECOR31_cds_0898 | -
araphe1: Aromatic amino acid aminotransferase phenylalanine | 4-Methyl-2-oxopentanoate + L-Phenylalanine ⇌ L-Leucine + Phenylpyruvate | cytosol | - | - | -
Growth: Biomass reaction | 0.000223 10-Formyltetrahydrofolate + 0.513689 L-Alanine + 0.000223 S-Adenosyl-L-methionine + 0.295792 L-Arginine + 0.241055 L-Asparagine + 0.241055 L-Aspartate + 54.1248 ATP + 0.005205 Calcium + 0.005205 Chloride + 0.000576 Coenzyme A + 0.0001 Co2+ + 0.133508 CTP + 0.000709 Copper + 0.09158 L-Cysteine + 0.026166 DATP + 0.027017 DCTP + 0.027017 DGTP + 0.026166 DTTP + 0.000223 Flavin adenine dinucleotide oxidized + 0.006715 Fe2+ + 0.007808 Iron (Fe3+) + 0.26316 L-Glutamine + 0.26316 L-Glutamate + 0.612638 Glycine + 0.215096 GTP + 48.6015 H2O + 0.094738 L-Histidine + 0.290529 L-Isoleucine + 0.195193 Potassium + 0.450531 L-Leucine + 0.343161 L-Lysine + 0.153686 L-Methionine + 0.008675 Magnesium + 0.000223 5,10-Methylenetetrahydrofolate + 0.000691 Manganese + 0.0001 Menaquinol 8 + 0.001831 Nicotinamide adenine dinucleotide + 0.000447 Nicotinamide adenine dinucleotide phosphate + 0.185265 L-Phenylalanine + 0.221055 L-Proline + 0.000223 Pyridoxal 5'-phosphate + 0.000223 Riboflavin C17H20N4O6 + 0.215792 L-Serine + 0.004338 Sulfate + 0.000223 5,6,7,8-Tetrahydrofolate + 0.000223 Thiamine diphosphate + 0.253687 L-Threonine + 0.056843 L-Tryptophan + 0.137896 L-Tyrosine + 0.1 Undecaprenyl-diphospho-N-acetylmuramoyl-(N-acetylglucosamine)-L-ala-D-glu-meso-2,6-diaminopimeloyl-D-ala-D-ala + 0.144104 UTP + 0.423162 L-Valine + 0.000341 Zinc → 53.95 ADP + 53.95 H+ + 53.9457 Phosphate + 0.773903 Diphosphate | cytosol | - | - | -
araphe3: Aromatic amino acid aminotransferase phenylalanine | Indolepyruvate + L-Phenylalanine ⇌ Phenylpyruvate + L-Tryptophan | cytosol | - | - | -
EX_12ppd__R_e: (R)-Propane-1,2-diol exchange | (R)-Propane-1,2-diol ⇌ | extracellular space | - | - | -
EX_12ppd__S_e: (S)-Propane-1,2-diol exchange | (S)-Propane-1,2-diol ⇌ | extracellular space | - | - | -
EX_13ppd_e: 1,3-Propanediol exchange | 1,3-Propanediol ⇌ | extracellular space | - | - | -
EX_14glucan_e: 1,4-alpha-D-glucan exchange | 1,4-alpha-D-glucan ⇌ | extracellular space | 2.4.1.161 | - | -
EX_15dap_e: 1,5-Diaminopentane exchange | 1,5-Diaminopentane ⇌ | extracellular space | - | - | -
EX_23camp_e: 2',3'-Cyclic AMP exchange | 2',3'-Cyclic AMP ⇌ | extracellular space | - | - | -
EX_23ccmp_e: 2',3'-Cyclic CMP exchange | 2',3'-Cyclic CMP ⇌ | extracellular space | - | - | -
EX_23cgmp_e: 2',3'-Cyclic GMP exchange | 2',3'-Cyclic GMP ⇌ | extracellular space | - | - | -
EX_23cump_e: 2',3'-Cyclic UMP exchange | 2',3'-Cyclic UMP ⇌ | extracellular space | - | - | -
EX_23dappa_e: 2,3-diaminopropionate exchange | 2,3-diaminopropionate ⇌ | extracellular space | - | - | -
EX_25dkglcn_e: 2 5 diketo D gluconate exchange | 2,5-diketo-D-gluconate ⇌ | extracellular space | - | - | -
EX_26dap__M_e: Meso-2,6-Diaminoheptanedioate exchange | Meso-2,6-Diaminoheptanedioate ⇌ | extracellular space | - | - | -
EX_2ameph_e | 2-Aminoethylphosphonate ⇌ | extracellular space | - | - | -
EX_2ddglcn_e: 2-Dehydro-3-deoxy-D-gluconate exchange | 2-Dehydro-3-deoxy-D-gluconate ⇌ | extracellular space | - | - | -
EX_2pg_e: D Glycerate 2 phosphate exchange | D-Glycerate 2-phosphate ⇌ | extracellular space | - | - | -
EX_34dhpac_e: 3,4-Dihydroxyphenylacetaldehyde exchange | 3,4-Dihydroxyphenylacetaldehyde ⇌ | extracellular space | - | - | -
EX_3amp_e: 3'-AMP exchange | 3 AMP ⇌ | extracellular space | - | - | -
EX_3cmp_e: 3'-cmp exchange | 3 CMP ⇌ | extracellular space | - | - | -
EX_3gmp_e: 3'-GMP exchange | Guanosine 3 phosphate ⇌ | extracellular space | - | - | -
EX_3hcinnm_e: 3-hydroxycinnamic acid exchange | 3-hydroxycinnamic acid ⇌ | extracellular space | - | - | -
EX_3hpppn_e: 3-(3-hydroxy-phenyl)propionate exchange | 3-(3-hydroxy-phenyl)propionate ⇌ | extracellular space | - | - | -
EX_3mb_e: 3-Methylbutanoic acid exchange | 3-Methylbutanoic acid ⇌ | extracellular space | - | - | -
EX_3oxoadp_e: EX 3oxoadp LPAREN e RPAREN | 3-Oxoadipate ⇌ | extracellular space | - | - | -
EX_3pg_e: 3 Phospho D glycerate exchange | 3-Phospho-D-glycerate ⇌ | extracellular space | - | - | -
EX_3ump_e: 3'-UMP exchange | 3 UMP ⇌ | extracellular space | - | - | -
EX_4abut_e: 4-Aminobutanoate exchange | 4-Aminobutanoate ⇌ | extracellular space | - | - | -
EX_4abzglu_e: 4-aminobenzoyl-glutamate exchange | 4-aminobenzoyl-glutamate ⇌ | extracellular space | - | - | -
EX_4hba_e: 4-Hydroxy-benzyl alcohol exchange | 4-Hydroxy-benzyl alcohol ⇌ | extracellular space | - | - | -
EX_4hbz_e: EX 4hbz LPAREN e RPAREN | 4-Hydroxybenzoate ⇌ | extracellular space | - | - | -
EX_4hoxpacd_e: 4-Hydroxyphenylacetaldehyde exchange | 4-Hydroxyphenylacetaldehyde ⇌ | extracellular space | - | - | -
EX_4hthr_e: 4-Hydroxy-L-threonine Exchange | 4-Hydroxy-L-threonine ⇌ | extracellular space | - | - | -
EX_5dglcn_e: 5-Dehydro-D-gluconate exchange | 5-Dehydro-D-gluconate ⇌ | extracellular space | - | - | -
EX_5drib_e | 5'-deoxyribose ⇌ | extracellular space | - | - | -
EX_5mdru1p_e | 5-Methylthio-5-deoxy-D-ribulose 1-phosphate ⇌ | extracellular space | - | - | -
EX_6apa_e: 6 amino penicillanic acid exchange | 6 Aminopenicillanic acid ⇌ | extracellular space | - | - | -
EX_LalaDgluMdapDala_e: L-alanine-D-glutamate-meso-2,6-diaminoheptanedioate-D-alanine exchange | L-alanine-D-glutamate-meso-2,6-diaminoheptanedioate-D-alanine ⇌ | extracellular space | - | - | -
EX_LalaDgluMdap_e: L-alanine-D-glutamate-meso-2,6-diaminoheptanedioate exchange | L-alanine-D-glutamate-meso-2,6-diaminoheptanedioate ⇌ | extracellular space | - | - | -
EX_LalaDglu_e: L-alanine-D-glutamate exchange | L-alanine-D-glutamate ⇌ | extracellular space | - | - | -
EX_LalaLglu_e: L-alanine-L-glutamate exchange | L-alanine-L-glutamate ⇌ | extracellular space | - | - | -
EX_R3hdec4e_e: R  3 Hydroxy 4Z decenic acid exchange | 3 Hydroxy 4Z decenic acid ⇌ | extracellular space | - | - | -
EX_ac_e: Acetate exchange | Acetate ⇌ | extracellular space | - | - | -
EX_acac_e: Acetoacetate exchange | Acetoacetate ⇌ | extracellular space | - | - | -
EX_acald_e: Acetaldehyde exchange | Acetaldehyde ⇌ | extracellular space | - | - | -
EX_acgal1p_e: N-Acetyl-D-galactosamine 1-phosphate exchange | N-Acetyl-D-galactosamine 1-phosphate ⇌ | extracellular space | - | - | -
EX_acgam1p_e: N-Acetyl-D-glucosamine 1-phosphate exchange | N-Acetyl-D-glucosamine 1-phosphate ⇌ | extracellular space | - | - | -
EX_acgam_e: N-Acetyl-D-glucosamine exchange | N-Acetyl-D-glucosamine ⇌ | extracellular space | - | - | -
EX_acmana_e: N-Acetyl-D-mannosamine exchange | N-Acetyl-D-mannosamine ⇌ | extracellular space | - | - | -
EX_acmum_e: N-Acetylmuramate exchange | N-Acetylmuramate ⇌ | extracellular space | - | - | -
EX_acnam_e: N-Acetylneuraminate exchange | N-Acetylneuraminate ⇌ | extracellular space | - | - | -
EX_acon_C_e: Cisaconitate exchange | Cis-Aconitate ⇌ | extracellular space | - | - | -
EX_acser_e: O-Acetyl-L-serine exchange | O-Acetyl-L-serine ⇌ | extracellular space | - | - | -
EX_actn__R_e: EX actn R LPAREN e RPAREN | R Acetoin ⇌ | extracellular space | - | - | -
EX_ade_e: Adenine exchange | Adenine ⇌ | extracellular space | - | - | -
EX_adn_e: Adenosine exchange | Adenosine ⇌ | extracellular space | - | - | -
EX_agm_e: Agmatine exchange | Agmatine ⇌ | extracellular space | - | - | -
EX_akg_e: 2-Oxoglutarate exchange | 2-Oxoglutarate ⇌ | extracellular space | - | - | -
EX_ala_B_e: Beta-Alanine exchange | Beta-Alanine ⇌ | extracellular space | - | - | -
EX_ala__D_e: D-Alanine exchange | D-Alanine ⇌ | extracellular space | - | - | -
EX_ala__L_e: L-Alanine exchange | L-Alanine ⇌ | extracellular space | - | - | -
EX_alaala_e: D-Alanyl-D-alanine exchange | D-Alanyl-D-alanine ⇌ | extracellular space | - | - | -
EX_all__D_e: D-Allose exchange | D-Allose ⇌ | extracellular space | - | - | -
EX_alltn_e: Allantoin exchange | Allantoin ⇌ | extracellular space | - | - | -
EX_amp_e: AMP exchange | AMP ⇌ | extracellular space | - | - | -
EX_anhgm_e: N-Acetyl-D-glucosamine(anhydrous)N-Acetylmuramic acid exchange | N-Acetyl-D-glucosamine(anhydrous)N-Acetylmuramic acid ⇌ | extracellular space | - | - | -
EX_arab__D_e: D Arabinose exchange | D Arabinose ⇌ | extracellular space | - | - | -
EX_arab__L_e: L-Arabinose exchange | L-Arabinose ⇌ | extracellular space | - | - | -
EX_arbt6p_e: 4-Hydroxy-benzyl alcohol exchange | Arbutin 6-phosphate ⇌ | extracellular space | - | - | -
EX_arbt_e: Arbutin exchange | Arbutin ⇌ | extracellular space | - | - | -
EX_arg__L_e: L-Arginine exchange | L-Arginine ⇌ | extracellular space | - | - | -
EX_ascb__L_e: L-Ascorbate exchange | L-Ascorbate ⇌ | extracellular space | - | - | -
EX_asn__L_e: L-Asparagine exchange | L-Asparagine ⇌ | extracellular space | - | - | -
EX_aso3_e: Arsenite exchange | Arsenite ⇌ | extracellular space | - | - | -
EX_aso4_e: Arsenate exchange | Arsenate ⇌ | extracellular space | - | - | -
EX_asp__L_e: L-Aspartate exchange | L-Aspartate ⇌ | extracellular space | - | - | -
EX_but_e: Butyrate (n-C4:0) exchange | Butyrate (n-C4:0) ⇌ | extracellular space | - | - | -
EX_butso3_e: Butanesulfonate exchange | Butanesulfonate ⇌ | extracellular space | - | - | -
EX_bz_e: Benzoate exchange | Benzoate ⇌ | extracellular space | - | - | -
EX_bzal_e: Benzaldehyde exchange | Benzaldehyde ⇌ | extracellular space | - | - | -
EX_ca2_e: Calcium exchange | Calcium ⇌ | extracellular space | 3.6.3.8 | - | -
EX_cellb_e: Cellobiose exchange | Cellobiose ⇌ | extracellular space | - | - | -
EX_cgly_e: Cys-Gly exchange | Cys Gly ⇌ | extracellular space | - | - | -
EX_chol_e: Choline exchange | Choline ⇌ | extracellular space | - | - | -
EX_chols_e: EX chols LPAREN e RPAREN | Choline sulfate ⇌ | extracellular space | - | - | -
EX_chtbs_e: Chitobiose exchange | N,N'-diacetylchitobiose ⇌ | extracellular space | - | - | -
EX_cinnm_e: Trans Cinnamate exchange | Trans-Cinnamate ⇌ | extracellular space | - | - | -
EX_cit_e: Citrate exchange | Citrate ⇌ | extracellular space | - | - | -
EX_cl_e: Chloride exchange | Chloride ⇌ | extracellular space | - | - | -
EX_cmp_e: CMP exchange | CMP ⇌ | extracellular space | - | - | -
EX_co2_e: CO2 exchange | CO2 ⇌ | extracellular space | - | - | -
EX_cobalt2_e: Co2+ exchange | Co2+ ⇌ | extracellular space | - | - | -
EX_crn_e: L-Carnitine exchange | L-Carnitine ⇌ | extracellular space | - | - | -
EX_csn_e: Cytosine exchange | Cytosine ⇌ | extracellular space | - | - | -
EX_ctbt_e: Crotonobetaine exchange | Crotonobetaine ⇌ | extracellular space | - | - | -
EX_cu2_e: Cu2+ exchange | Copper ⇌ | extracellular space | - | - | -
EX_cu_e: Cu+ exchange | Cu+ ⇌ | extracellular space | - | - | -
EX_cyan_e: Hydrogen cyanide exchange | Hydrogen cyanide ⇌ | extracellular space | - | - | -
EX_cynt_e: Cyanate exchange | Cyanate ⇌ | extracellular space | - | - | -
EX_cys__L_e: L-Cysteine exchange | L-Cysteine ⇌ | extracellular space | - | - | -
EX_cytd_e: Cytidine exchange | Cytidine ⇌ | extracellular space | - | - | -
EX_dad_2_e: Deoxyadenosine exchange | Deoxyadenosine ⇌ | extracellular space | - | - | -
EX_damp_e: DAMP exchange | DAMP ⇌ | extracellular space | - | - | -
EX_dca_e: Decanoate (n-C10:0) exchange | Decanoate (n-C10:0) ⇌ | extracellular space | - | - | -
EX_dcmp_e: DCMP exchange | DCMP ⇌ | extracellular space | - | - | -
EX_dcyt_e: Deoxycytidine exchange | Deoxycytidine ⇌ | extracellular space | - | - | -
EX_ddca_e: Dodecanoate (n-C12:0) exchange | Dodecanoate (n-C12:0) ⇌ | extracellular space | - | - | -
EX_dextrin_e: Dextrin exchange | Dextrin ⇌ | extracellular space | - | - | -
EX_dgmp_e: DGMP exchange | DGMP ⇌ | extracellular space | - | - | -
EX_dgsn_e: Deoxyguanosine exchange | Deoxyguanosine ⇌ | extracellular space | - | - | -
EX_dha_e: Dihydroxyacetone exchange | Dihydroxyacetone ⇌ | extracellular space | - | - | -
EX_dimp_e: DIMP exchange | DIMP C10H12N4O7P ⇌ | extracellular space | - | - | -
EX_din_e: Deoxyinosine exchange | Deoxyinosine ⇌ | extracellular space | - | - | -
EX_dms_e: Dimethyl sulfide exchange | Dimethyl sulfide ⇌ | extracellular space | - | - | -
EX_dmso_e: Dimethyl sulfoxide exchange | Dimethyl sulfoxide ⇌ | extracellular space | - | - | -
EX_dopa_e: Dopamine exchange | Dopamine ⇌ | extracellular space | - | - | -
EX_drib_e: Deoxy D Ribose exchange | Deoxyribose ⇌ | extracellular space | - | - | -
EX_dtmp_e: DTMP exchange | DTMP ⇌ | extracellular space | - | - | -
EX_dump_e: DUMP exchange | DUMP ⇌ | extracellular space | - | - | -
EX_duri_e: Deoxyuridine exchange | Deoxyuridine ⇌ | extracellular space | - | - | -
EX_dxyl_e: 1-deoxy-D-xylulose Exchange | 1-deoxy-D-xylulose ⇌ | extracellular space | - | - | -
EX_enter_e: Enterochelin exchange | Enterochelin ⇌ | extracellular space | - | - | -
EX_etha_e: Ethanolamine exchange | Ethanolamine ⇌ | extracellular space | - | - | -
EX_ethso3_e: Ethanesulfonate exchange | Ethanesulfonate ⇌ | extracellular space | - | - | -
EX_etoh_e: Ethanol exchange | Ethanol ⇌ | extracellular space | - | - | -
EX_fad_e: Exchange of Flavin adenine dinucleotide oxidized | Flavin adenine dinucleotide oxidized ⇌ | extracellular space | - | - | -
EX_fald_e: Formaldehyde exchange | Formaldehyde ⇌ | extracellular space | - | - | -
EX_fe2_e: Fe2+ exchange | Fe2+ ⇌ | extracellular space | - | - | -
EX_fe3_e: Fe3+ exchange | Iron (Fe3+) ⇌ | extracellular space | - | - | -
EX_fe3dcit_e: Fe(III)dicitrate exchange | Fe(III)dicitrate ⇌ | extracellular space | - | - | -
EX_fe3dhbzs3_e: 2-3-dihydroxybenzoylserine trimer-Fe-III Exchange | 2-3-dihydroxybenzoylserine trimer-Fe-III ⇌ | extracellular space | - | - | -
EX_fe3dhbzs_e: Ferric 2,3-dihydroxybenzoylserine exchange | Ferric 2,3-dihydroxybenzoylserine ⇌ | extracellular space | - | - | -
EX_fe3mcbtt_e: Iron III  chelated mycobactin T exchange | Iron III chelated mycobactin T ⇌ | extracellular space | - | - | -
EX_fe3pyovd_kt_e: Ferrypyoverdine  P putida KT2440 specific  exchange | Ferrypyoverdine P putida KT2440 specific ⇌ | extracellular space | - | - | -
EX_feenter_e: Fe-enterobactin exchange | Fe-enterobactin ⇌ | extracellular space | - | - | -
EX_feoxam_e: Ferroxamine exchange | Generic ferrioxamine-Fe-III ⇌ | extracellular space | - | - | -
EX_feoxam_un_e: Ferroxamine minus Fe(3) exchange | Ferroxamine minus Fe(3) ⇌ | extracellular space | - | - | -
EX_fmn_e: FMN exchange | FMN C17H19N4O9P ⇌ | extracellular space | - | - | -
EX_for_e: Formate exchange | Formate ⇌ | extracellular space | - | - | -
EX_fru_e: D-Fructose exchange | D-Fructose ⇌ | extracellular space | - | - | -
EX_frulys_e: Fructoselysine exchange | Fructoselysine ⇌ | extracellular space | - | - | -
EX_fruur_e: D-Fructuronate exchange | D-Fructuronate ⇌ | extracellular space | - | - | -
EX_fuc__L_e: L-Fucose exchange | L-Fucose ⇌ | extracellular space | - | - | -
EX_fum_e: Fumarate exchange | Fumarate ⇌ | extracellular space | - | - | -
EX_g1p_e: D-Glucose 1-phosphate exchange | D-Glucose 1-phosphate ⇌ | extracellular space | - | - | -
EX_g3pc_e: Sn-Glycero-3-phosphocholine exchange | Sn-Glycero-3-phosphocholine ⇌ | extracellular space | - | - | -
EX_g3pe_e: Sn-Glycero-3-phosphoethanolamine exchange | Sn-Glycero-3-phosphoethanolamine ⇌ | extracellular space | - | - | -
EX_g3pg_e: Glycerophosphoglycerol exchange | Glycerophosphoglycerol ⇌ | extracellular space | - | - | -
EX_g3pi_e: Sn-Glycero-3-phospho-1-inositol exchange | Sn-Glycero-3-phospho-1-inositol ⇌ | extracellular space | - | - | -
EX_g3ps_e: Glycerophosphoserine exchange | Glycerophosphoserine ⇌ | extracellular space | - | - | -
EX_gal1p_e: Alpha-D-Galactose 1-phosphate exchange | Alpha-D-Galactose 1-phosphate ⇌ | extracellular space | - | - | -
EX_gal_bD_e: Beta D-Galactose exchange | Beta D-Galactose ⇌ | extracellular space | - | - | -
EX_gal_e: D-Galactose exchange | D-Galactose ⇌ | extracellular space | - | - | -
EX_galam_e: D Galactosamine exchange | D Galactosamine C6H13NO5 ⇌ | extracellular space | - | - | -
EX_galct__D_e: D-Galactarate exchange | D-Galactarate ⇌ | extracellular space | - | - | -
EX_galctn__D_e: D-Galactonate exchange | D-Galactonate ⇌ | extracellular space | - | - | -
EX_galctn__L_e: L-Galactonate exchange | L-Galactonate ⇌ | extracellular space | - | - | -
EX_galt_e: Galactitol exchange | Galactitol ⇌ | extracellular space | - | - | -
EX_galur_e: D-Galacturonate exchange | D-Galacturonate ⇌ | extracellular space | - | - | -
EX_gam6p_e: D-Glucosamine 6-phosphate exchange | D-Glucosamine 6-phosphate ⇌ | extracellular space | - | - | -
EX_gam_e: D-Glucosamine exchange | D-Glucosamine ⇌ | extracellular space | - | - | -
EX_gdp_e: GDP exchange | GDP ⇌ | extracellular space | - | - | -
EX_glc__D_e: D-Glucose exchange | D-Glucose ⇌ | extracellular space | - | - | -
EX_glcn_e: D-Gluconate exchange | D-Gluconate ⇌ | extracellular space | - | - | -
EX_glcr_e: D-Glucarate exchange | D-Glucarate ⇌ | extracellular space | - | - | -
EX_glcur1p_e: D-Glucuronate 1-phosphate exchange | D-Glucuronate 1-phosphate ⇌ | extracellular space | - | - | -
EX_glcur_e: D-Glucuronate exchange | D-Glucuronate ⇌ | extracellular space | - | - | -
EX_gln__L_e: L-Glutamine exchange | L-Glutamine ⇌ | extracellular space | - | - | -
EX_glu__L_e: L-Glutamate exchange | L-Glutamate ⇌ | extracellular space | - | - | -
EX_gly_e: Glycine exchange | Glycine ⇌ | extracellular space | - | - | -
EX_glyald_e: D-Glyceraldehyde exchange | D-Glyceraldehyde ⇌ | extracellular space | - | - | -
EX_glyb_e: Glycine betaine exchange | Glycine betaine ⇌ | extracellular space | - | - | -
EX_glyc2p_e: Glycerol 2-phosphate exchange | Glycerol 2-phosphate ⇌ | extracellular space | - | - | -
EX_glyc3p_e: Glycerol 3-phosphate exchange | Glycerol 3-phosphate ⇌ | extracellular space | - | - | -
EX_glyc__R_e: (R)-Glycerate exchange | (R)-Glycerate ⇌ | extracellular space | - | - | -
EX_glyc_e: Glycerol exchange | Glycerol ⇌ | extracellular space | - | - | -
EX_glyclt_e: Glycolate exchange | Glycolate ⇌ | extracellular space | - | - | -
EX_gmp_e: GMP exchange | GMP ⇌ | extracellular space | - | - | -
EX_gsn_e: Guanosine exchange | Guanosine ⇌ | extracellular space | - | - | -
EX_gthrd_e: Reduced glutathione exchange | Reduced glutathione ⇌ | extracellular space | - | - | -
EX_gtp_e: GTP exchange | GTP ⇌ | extracellular space | - | - | -
EX_gua_e: Guanine exchange | Guanine ⇌ | extracellular space | - | - | -
EX_h2_e: H2 exchange | Hydrogen ⇌ | extracellular space | - | - | -
EX_h2o2_e: Hydrogen peroxide exchange | Hydrogen peroxide ⇌ | extracellular space | - | - | -
EX_h2o_e: H2O exchange | H2O ⇌ | extracellular space | - | - | -
EX_h2s_e: Hydrogen sulfide exchange | Hydrogen sulfide ⇌ | extracellular space | - | - | -
EX_h_e: H+ exchange | H+ ⇌ | extracellular space | - | - | -
EX_hdca_e: Hexadecanoate (n-C16:0) exchange | Hexadecanoate (n-C16:0) ⇌ | extracellular space | - | - | -
EX_hdcea_e: Hexadecenoate (n-C16:1) exchange | Hexadecenoate (n-C16:1) ⇌ | extracellular space | - | - | -
EX_his__L_e: L-Histidine exchange | L-Histidine ⇌ | extracellular space | - | - | -
EX_hom__L_e: L-Homoserine exchange | L-Homoserine ⇌ | extracellular space | - | - | -
EX_hqn_e: Hydroquinone exchange | Hydroquinone ⇌ | extracellular space | - | - | -
EX_hxa_e: Hexanoate (n-C6:0) exchange | Hexanoate (n-C6:0) ⇌ | extracellular space | - | - | -
EX_hxan_e: Hypoxanthine exchange | Hypoxanthine ⇌ | extracellular space | - | - | -
EX_icit_e: Isocitrate exchange | Isocitrate ⇌ | extracellular space | - | - | -
EX_idon__L_e: L-Idonate exchange | L-Idonate ⇌ | extracellular space | - | - | -
EX_ile__L_e: L-Isoleucine exchange | L-Isoleucine ⇌ | extracellular space | - | - | -
EX_imp_e: IMP exchange | IMP ⇌ | extracellular space | - | - | -
EX_indole_e: Indole exchange | Indole ⇌ | extracellular space | - | - | -
EX_inost_e: Myo-Inositol exchange | Myo-Inositol ⇌ | extracellular space | - | - | -
EX_ins_e: Inosine exchange | Inosine ⇌ | extracellular space | - | - | -
EX_isetac_e: Isethionic acid exchange | Isethionic acid ⇌ | extracellular space | - | - | -
EX_istfrnB_e | Iron bound extracellular staphyloferrin B ⇌ | extracellular space | - | - | -
EX_k_e: K+ exchange | Potassium ⇌ | extracellular space | - | - | -
EX_lac__D_e: D-lactate exchange | D-Lactate ⇌ | extracellular space | - | - | -
EX_lac__L_e: L-Lactate exchange | L-Lactate ⇌ | extracellular space | - | - | -
EX_lcts_e: Lactose exchange | Lactose ⇌ | extracellular space | - | - | -
EX_leu__L_e: L-Leucine exchange | L-Leucine ⇌ | extracellular space | - | - | -
EX_lipoate_e: Lipoate exchange | Lipoate ⇌ | extracellular space | - | - | -
EX_lys__L_e: L-Lysine exchange | L-Lysine ⇌ | extracellular space | - | - | -
EX_lyx__L_e: L-Lyxose exchange | L-Lyxose ⇌ | extracellular space | - | - | -
EX_mal__D_e: D-Malate exchange | D-Malate ⇌ | extracellular space | - | - | -
EX_mal__L_e: L-Malate exchange | L-Malate ⇌ | extracellular space | - | - | -
EX_malt_e: Maltose exchange | Maltose ⇌ | extracellular space | - | - | -
EX_malthp_e: EX malthp LPAREN e RPAREN | Maltoheptaose ⇌ | extracellular space | - | - | -
EX_malthx_e: Maltohexaose exchange | Maltohexaose ⇌ | extracellular space | - | - | -
EX_maltpt_e: Maltopentaose exchange | Maltopentaose ⇌ | extracellular space | - | - | -
EX_malttr_e: Maltotriose exchange | Maltotriose ⇌ | extracellular space | - | - | -
EX_maltttr_e: Maltotetraose exchange | Maltotetraose ⇌ | extracellular space | - | - | -
EX_man_e: D-Mannose exchange | D-Mannose ⇌ | extracellular space | - | - | -
EX_manglyc_e: 2(alpha-D-Mannosyl)-D-glycerate exchange | 2(alpha-D-Mannosyl)-D-glycerate ⇌ | extracellular space | - | - | -
EX_mcbtt_e: Mycobactin T exchange | Mycobactin T ⇌ | extracellular space | - | - | -
EX_melib_e: Melibiose exchange | Melibiose ⇌ | extracellular space | - | - | -
EX_meoh_e: Methanol exchange | Methanol ⇌ | extracellular space | - | - | -
EX_met__D_e: D-Methionine exchange | D-Methionine ⇌ | extracellular space | - | - | -
EX_met__L_e: L-Methionine exchange | L-Methionine ⇌ | extracellular space | - | - | -
EX_metglcur_e: 1-O-methyl-Beta-D-glucuronate exchange | 1-O-methyl-Beta-D-glucuronate ⇌ | extracellular space | - | - | -
EX_metsox_R__L_e: L-methionine-R-sulfoxide exchange | L-methionine-R-sulfoxide ⇌ | extracellular space | - | - | -
EX_metsox_S__L_e: L-Methionine S-oxide exchange | L-Methionine Sulfoxide ⇌ | extracellular space | - | - | -
EX_mg2_e: Mg exchange | Magnesium ⇌ | extracellular space | - | - | -
EX_minohp_e: Myo-Inositol hexakisphosphate exchange | Myo-Inositol hexakisphosphate ⇌ | extracellular space | - | - | -
EX_mn2_e: Mn2+ exchange | Manganese ⇌ | extracellular space | - | - | -
EX_mnl_e: D-Mannitol exchange | D-Mannitol ⇌ | extracellular space | - | - | -
EX_mobd_e: Molybdate exchange | Molybdate ⇌ | extracellular space | - | - | -
EX_mso3_e: Methanesulfonate exchange | Methanesulfonate ⇌ | extracellular space | - | - | -
EX_mththf_e: (2R,4S)-2-methyl-2,3,3,4-tetrahydroxytetrahydrofuran exchange | (2R,4S)-2-methyl-2,3,3,4-tetrahydroxytetrahydrofuran ⇌ | extracellular space | - | - | -
EX_n2o_e: Nitrous oxide exchange | Nitrous oxide ⇌ | extracellular space | - | - | -
EX_nac_e: Nicotinate exchange | Nicotinate ⇌ | extracellular space | - | - | -
EX_ncam_e: Nicotinamide exchange | Nicotinamide ⇌ | extracellular space | - | - | -
EX_nh4_e: Ammonia exchange | Ammonium ⇌ | extracellular space | - | - | -
EX_nmn_e: NMN exchange | NMN ⇌ | extracellular space | - | - | -
EX_no2_e: Nitrite exchange | Nitrite ⇌ | extracellular space | - | - | -
EX_no3_e: Nitrate exchange | Nitrate ⇌ | extracellular space | - | - | -
EX_no_e: Nitric oxide exchange | Nitric oxide ⇌ | extracellular space | - | - | -
EX_o2_e: O2 exchange | O2 ⇌ | extracellular space | - | - | -
EX_o2s_e: Superoxide anion exchange | Superoxide anion ⇌ | extracellular space | - | - | -
EX_oaa_e: Oxaloacetate exchange | Oxaloacetate ⇌ | extracellular space | 5.3.2.2 | - | -
EX_ocdca_e: Octadecanoate (n-C18:0) exchange | Octadecanoate (n-C18:0) ⇌ | extracellular space | - | - | -
EX_ocdcea_e: Octadecenoate (n-C18:1) exchange | Octadecenoate (n-C18:1) ⇌ | extracellular space | - | - | -
EX_octa_e: Octanoate (n-C8:0) exchange | Octanoate (n-C8:0) ⇌ | extracellular space | - | - | -
EX_orn__L_e: Ornithine exchange | L Ornithine ⇌ | extracellular space | - | - | -
EX_orn_e: Ornithine exchange | Ornithine ⇌ | extracellular space | - | - | -
EX_orot_e: Orotate exchange | Orotate ⇌ | extracellular space | - | - | -
EX_oxa_e: Oxalate exchange | Oxalate ⇌ | extracellular space | - | - | -
EX_pac_e: Phenylacetic acid exchange | Phenylacetic acid ⇌ | extracellular space | - | - | -
EX_pacald_e: Phenylacetaldehyde exchange | Phenylacetaldehyde ⇌ | extracellular space | - | - | -
EX_peamn_e: Phenethylamine exchange | Phenethylamine ⇌ | extracellular space | - | - | -
EX_peng_e: Penicillin G exchange | Penicillin G C16H18N2O4S ⇌ | extracellular space | - | - | -
EX_pep_e: Phosphoenolpyruvate exchange | Phosphoenolpyruvate ⇌ | extracellular space | - | - | -
EX_phe__L_e: L-Phenylalanine exchange | L-Phenylalanine ⇌ | extracellular space | - | - | -
EX_pheme_e: Protoheme exchange | Protoheme ⇌ | extracellular space | - | - | -
EX_pi_e: Phosphate exchange | Phosphate ⇌ | extracellular space | - | - | -
EX_pnto__R_e: (R)-Pantothenate exchange | (R)-Pantothenate ⇌ | extracellular space | - | - | -
EX_ppa_e: Propionate exchange | Propionate (n-C3:0) ⇌ | extracellular space | - | - | -
EX_ppal_e: Propanal exchange | Propanal ⇌ | extracellular space | - | - | -
EX_pppn_e: Phenylpropanoate exchange | Phenylpropanoate ⇌ | extracellular space | - | - | -
EX_ppt_e: Phosphonate exchange | Phosphonate ⇌ | extracellular space | - | - | -
EX_pro__L_e: L-Proline exchange | L-Proline ⇌ | extracellular space | - | - | -
EX_progly_e: L-Prolinylglycine exchange | L-Prolinylglycine ⇌ | extracellular space | - | - | -
EX_psclys_e: Psicoselysine exchange | Psicoselysine ⇌ | extracellular space | - | - | -
EX_pser__L_e: O-Phospho-L-serine exchange | O-Phospho-L-serine ⇌ | extracellular space | - | - | -
EX_psuri_e | Pseudouridine ⇌ | extracellular space | - | - | -
EX_ptrc_e: Putrescine exchange | Putrescine ⇌ | extracellular space | - | - | -
EX_pydam_e: Pyridoxamine exchange | Pyridoxamine ⇌ | extracellular space | - | - | -
EX_pyovd_kt_e: Pyoverdine  P putida specific  exchange | Pyoverdine P putida specific ⇌ | extracellular space | - | - | -
EX_pyr_e: Pyruvate exchange | Pyruvate ⇌ | extracellular space | - | - | -
EX_quin_e: Quinate exchange | Quinate ⇌ | extracellular space | - | - | -
EX_r5p_e: Alpha-D-Ribose 5-phosphate exchange | Alpha-D-Ribose 5-phosphate ⇌ | extracellular space | - | - | -
EX_raffin_e: Raffinose exchange | Raffinose ⇌ | extracellular space | - | - | -
EX_rib__D_e: D-Ribose exchange | D-Ribose ⇌ | extracellular space | - | - | -
EX_ribflv_e: Riboflavin exchange | Riboflavin C17H20N4O6 ⇌ | extracellular space | - | - | -
EX_rmn_e: L-Rhamnose exchange | L-Rhamnose ⇌ | extracellular space | - | - | -
EX_rnam_e: N-Ribosylnicotinamide Exchange | N Ribosylnicotinamide ⇌ | extracellular space | - | - | -
EX_s_e: EX s LPAREN e RPAREN | Sulfur ⇌ | extracellular space | - | - | -
EX_salc_e: 4-Hydroxy-benzyl alcohol exchange | Salicylate ⇌ | extracellular space | - | - | -
EX_salchs4_e: Salmochelin S4 exchange | Salmochelin-S4 ⇌ | extracellular space | - | - | -
EX_salchs4fe_e: Salmochelin S4 Fe III exchange | Salmochelin-S4-Fe-III ⇌ | extracellular space | - | - | -
EX_sbt__D_e: D-Sorbitol exchange | D-Sorbitol ⇌ | extracellular space | - | - | -
EX_sel_e: Selenate exchange | Selenate ⇌ | extracellular space | - | - | -
EX_ser__D_e: D-Serine exchange | D-Serine ⇌ | extracellular space | - | - | -
EX_ser__L_e: L-Serine exchange | L-Serine ⇌ | extracellular space | - | - | -
EX_sheme_e: Siroheme exchange | Siroheme ⇌ | extracellular space | - | - | -
EX_skm_e: Shikimate exchange | Shikimate ⇌ | extracellular space | - | - | -
EX_slnt_e: Selenite exchange | Selenite ⇌ | extracellular space | - | - | -
EX_so3_e: Sulfite exchange | Sulfite ⇌ | extracellular space | - | - | -
EX_so4_e: Sulfate exchange | Sulfate ⇌ | extracellular space | - | - | -
EX_spmd_e: Spermidine exchange | Spermidine ⇌ | extracellular space | - | - | -
EX_starch_e: Starch exchange | Starch ⇌ | extracellular space | - | - | -
EX_stfrnB_e | Staphyloferrin B ⇌ | extracellular space | - | - | -
EX_succ_e: Succinate exchange | Succinate ⇌ | extracellular space | - | - | -
EX_sucr_e: Sucrose exchange | Sucrose ⇌ | extracellular space | - | - | -
EX_sulfac_e: Sulfoacetate exchange | Sulfoacetate ⇌ | extracellular space | - | - | -
EX_tag__D_e: D Tagatose exchange | D-Tagatose ⇌ | extracellular space | - | - | -
EX_tartr__D_e: D-tartrate exchange | D-tartrate ⇌ | extracellular space | - | - | -
EX_tartr__L_e: L-tartrate exchange | L-tartrate ⇌ | extracellular space | - | - | -
EX_taur_e: Taurine exchange | Taurine ⇌ | extracellular space | - | - | -
EX_tcynt_e: Thiocyanate exchange | Thiocyanate ⇌ | extracellular space | - | - | -
EX_tet_e: Tetrathionate exchange | Tetrathionate ⇌ | extracellular space | - | - | -
EX_tgt_e | Tagatose ⇌ | extracellular space | - | - | -
EX_thm_e: Thiamin exchange | Thiamin ⇌ | extracellular space | - | - | -
EX_thr__L_e: L-Threonine exchange | L-Threonine ⇌ | extracellular space | - | - | -
EX_thrp_e: L-Threonine O-3-phosphate exchange | L-Threonine O-3-phosphate ⇌ | extracellular space | - | - | -
EX_thym_e: Thymine exchange | Thymine ⇌ | extracellular space | - | - | -
EX_thymd_e: Thymidine exchange | Thymidine ⇌ | extracellular space | - | - | -
EX_tma_e: Trimethylamine exchange | Trimethylamine ⇌ | extracellular space | - | - | -
EX_tmao_e: Trimethylamine N-oxide exchange | Trimethylamine N-oxide ⇌ | extracellular space | - | - | -
EX_tol_e: EX tol LPAREN e RPAREN | Toluene ⇌ | extracellular space | - | - | -
EX_tre_e: Trehalose exchange | Trehalose ⇌ | extracellular space | - | - | -
EX_trp__L_e: L-Tryptophan exchange | L-Tryptophan ⇌ | extracellular space | - | - | -
EX_tsul_e: Thiosulfate exchange | Thiosulfate ⇌ | extracellular space | - | - | -
EX_ttdca_e: Tetradecanoate (n-C14:0) exchange | Tetradecanoate (n-C14:0) ⇌ | extracellular space | - | - | -
EX_ttdcea_e: Tetradecenoate (n-C14:1) exchange | Tetradecenoate (n-C14:1) ⇌ | extracellular space | - | - | -
EX_tym_e: Tyramine exchange | Tyramine ⇌ | extracellular space | - | - | -
EX_tyr__L_e: L-Tyrosine exchange | L-Tyrosine ⇌ | extracellular space | - | - | -
EX_tyrp_e: Phosphotyrosine exchange | Phosphotyrosine ⇌ | extracellular space | - | - | -
EX_uacgam_e: UDP-N-acetyl-D-glucosamine exchange | UDP-N-acetyl-D-glucosamine ⇌ | extracellular space | - | - | -
EX_udpacgal_e: UDP-N-acetyl-D-galactosamine exchange | UDP-N-acetyl-D-galactosamine ⇌ | extracellular space | - | - | -
EX_udpg_e: UDPglucose exchange | UDPglucose ⇌ | extracellular space | - | - | -
EX_udpgal_e: UDPgalactose exchange | UDPgalactose ⇌ | extracellular space | - | - | -
EX_udpglcur_e: UDP-D-glucuronate exchange | UDP-D-glucuronate ⇌ | extracellular space | - | - | -
EX_ump_e: UMP exchange | UMP ⇌ | extracellular space | - | - | -
EX_ura_e: Uracil exchange | Uracil ⇌ | extracellular space | - | - | -
EX_urate_e: Urate exchange | Urate ⇌ | extracellular space | - | - | -
EX_urea_e: Urea exchange | Urea ⇌ | extracellular space | - | - | -
EX_uri_e: Uridine exchange | Uridine ⇌ | extracellular space | - | - | -
EX_val__L_e: L-Valine exchange | L-Valine ⇌ | extracellular space | - | - | -
EX_xan_e: Xanthine exchange | Xanthine ⇌ | extracellular space | - | - | -
EX_xmp_e: Xanthosine 5'-phosphate exchange | Xanthosine 5'-phosphate ⇌ | extracellular space | - | - | -
EX_xtsn_e: Xanthosine exchange | Xanthosine ⇌ | extracellular space | - | - | -
EX_xyl__D_e: D-Xylose exchange | D-Xylose ⇌ | extracellular space | - | - | -
EX_zn2_e: Zinc exchange | Zinc ⇌ | extracellular space | - | - | -